Saha2011- Genome-scale metabolic network of Zea mays (iRS1563) (LucianaMartins26/DielModels): Butanoate metabolism
Organism: Zea mays
22 reactions and 29 genes.
The model file names no subsystems; reactions are grouped by the subsystem or pathway that their identifiers have in BiGG, VMH, KEGG or MetaCyc, so a group may be only a fragment of its pathway.

- Maleic acid Day → Fumarate Day in the cytoplasm Day. Maleate cis-trans-isomerase, encoded by GRMZM2G454425.
- Acetoacetate Day ⇌ H2O Day + 3-Butynoate Day in the cytoplasm Day. Acetoacetate hydro-lyase (3-butynoate-forming), encoded by LOC100283993 [GRMZM2G020295].
- (R)-3-Hydroxybutanoyl-CoA Day → CoA Day + Poly-beta-hydroxybutyrate Day in the cytoplasm Day. R04254, encoded by GRMZM2G304362 and LOC100192012 [GRMZM2G323679] and LOC100192012 [GRMZM2G323679].
- (R)-3-Hydroxybutanoyl-CoA Day → CoA Day + Poly-beta-hydroxybutyrate Day in the mitochondrion Day. R04254, encoded by GRMZM2G304362 and LOC100192012 [GRMZM2G323679] and LOC100192012 [GRMZM2G323679].
- (R)-3-Hydroxybutanoyl-CoA Day → CoA Day + Poly-beta-hydroxybutyrate Day in the periplasm Day. R04254, encoded by GRMZM2G304362 and LOC100192012 [GRMZM2G323679] and LOC100192012 [GRMZM2G323679].
- (R)-3-Hydroxybutanoyl-CoA Day → CoA Day + Poly-beta-hydroxybutyrate Day in the peroxisome Day. R04254, encoded by LOC100191523 [GRMZM2G113873].
- 4-Hydroxybutyryl-CoA Day ⇌ H2O Day + Vinylacetyl-CoA Day in the cytoplasm Day. 4-hydroxybutyryl-CoA dehydratase, encoded by LOC100280338 [GRMZM2G430680] or LOC103651634 [GRMZM2G021422] or LOC103627780 [GRMZM2G404762] or LOC103627780 [GRMZM2G404762] or LOC100282615 [GRMZM2G051262] or GRMZM2G068378 or LOC100282635 [GRMZM2G068710] or LOC103627780 [GRMZM2G404762] or LOC100280338 [GRMZM2G430680] or LOC103627780 [GRMZM2G404762] or LOC103627780 [GRMZM2G404762] or LOC103627568 [GRMZM2G075265] or LOC100382408 [GRMZM2G130046] or LOC100382408 [GRMZM2G130046] or LOC100192061 [GRMZM2G100652] or LOC100384825 [GRMZM2G056036] or LOC100192477 [GRMZM2G000937] or LOC100193858 [GRMZM2G048762] or LOC100278369 [GRMZM2G023884].
- 4-Hydroxybutyryl-CoA Day ⇌ H2O Day + Vinylacetyl-CoA Day in the periplasm Day. 4-hydroxybutyryl-CoA dehydratase, encoded by LOC100276821 [GRMZM2G155329] or LOC100276821 [GRMZM2G155329].
- Maleic acid Night → Fumarate Night in the cytoplasm Night. Maleate cis-trans-isomerase, no gene assigned.
- Acetoacetate Night ⇌ 3-Butynoate Night + H2O Night in the cytoplasm Night. Acetoacetate hydro-lyase (3-butynoate-forming), no gene assigned.
- (R)-3-Hydroxybutanoyl-CoA Night → Poly-beta-hydroxybutyrate Night + CoA Night in the cytoplasm Night. R04254, no gene assigned.
- (R)-3-Hydroxybutanoyl-CoA Night → Poly-beta-hydroxybutyrate Night + CoA Night in the mitochondrion Night. R04254, no gene assigned.
- (R)-3-Hydroxybutanoyl-CoA Night → Poly-beta-hydroxybutyrate Night + CoA Night in the periplasm Night. R04254, no gene assigned.
- (R)-3-Hydroxybutanoyl-CoA Night → Poly-beta-hydroxybutyrate Night + CoA Night in the peroxisome Night. R04254, no gene assigned.
- 4-Hydroxybutyryl-CoA Night ⇌ Vinylacetyl-CoA Night + H2O Night in the cytoplasm Night. 4-hydroxybutyryl-CoA dehydratase, no gene assigned.
- 4-Hydroxybutyryl-CoA Night ⇌ Vinylacetyl-CoA Night + H2O Night in the periplasm Night. 4-hydroxybutyryl-CoA dehydratase, no gene assigned.
- NAD+ Day + 4-Hydroxybutanoic acid Day ⇌ NADH Day + H+ Day + Succinate semialdehyde Day in the cytoplasm Day. 4-Hydroxybutanoate:NAD+ oxidoreductase, encoded by (LOC100193894 [GRMZM2G397055] and LOC542363 [GRMZM2G442658]) or LOC100193894 [GRMZM2G397055] or LOC100383565 [GRMZM2G152975] or LOC100193894 [GRMZM2G397055] or (GRMZM2G379044 and LOC100272357 [GRMZM2G152981]).
- NADH Day + H+ Day + (R)-Acetoin Day → NAD+ Day + (R,R)-Butane-2,3-diol Day in the cytoplasm Day. (R,R)-Butane-2,3-diol:NAD+ oxidoreductase, encoded by LOC100282482 [GRMZM2G080380].
- H2O Day + NAD+ Day + 3-Butyn-1-al Day → NADH Day + 2 H+ Day + 3-Butynoate Day in the cytoplasm Day. 3-Butyn-1-al:NAD+ oxidoreductase, encoded by LOC100286050 [GRMZM2G089365] and LOC100273196 [GRMZM2G046284] and LOC542261 [GRMZM2G057823] and LOC542261 [GRMZM2G057823] and LOC100272913 [GRMZM2G066024] and LOC100272913 [GRMZM2G066024] and LOC100273196 [GRMZM2G046284] and LOC100272913 [GRMZM2G066024].
- 4-Hydroxybutanoic acid Night + NAD+ Night ⇌ NADH Night + H+ Night + Succinate semialdehyde Night in the cytoplasm Night. 4-Hydroxybutanoate:NAD+ oxidoreductase, no gene assigned.
- (R)-Acetoin Night + NADH Night + H+ Night → (R,R)-Butane-2,3-diol Night + NAD+ Night in the cytoplasm Night. (R,R)-Butane-2,3-diol:NAD+ oxidoreductase, no gene assigned.
- 3-Butyn-1-al Night + H2O Night + NAD+ Night → NADH Night + 2 H+ Night + 3-Butynoate Night in the cytoplasm Night. 3-Butyn-1-al:NAD+ oxidoreductase, no gene assigned.

Genes: GRMZM2G454425, LOC100283993, LOC100193894, LOC542363, LOC100383565, GRMZM2G379044, LOC100272357, LOC100282482, GRMZM2G304362, LOC100192012, LOC100191523, LOC100286050, LOC100273196, LOC542261, LOC100272913, LOC100280338, LOC103651634, LOC103627780, LOC100282615, GRMZM2G068378, LOC100282635, LOC103627568, LOC100382408, LOC100192061, LOC100384825, LOC100192477, LOC100193858, LOC100278369, LOC100276821